One subsystem of AGORA2 Acinetobacter baumannii AB900, a genome-scale metabolic model of Acinetobacter baumannii AB900, version 2.01: 3 reactions and 1 gene.

1. Myo-Inositol 1-Phosphatase, EC 3.1.3.25
   Water + 1D-myo-inositol 1-phosphate(2-) => myo-inositol + hydrogenphosphate  (cytosol)
   Genes: ABBFB_RS12970
   Rhea 27673; KEGG R01185; MetaNetX MNXR101570

2. Myo-Inositol 3-Phosphatase, EC 3.1.3.25
   Water + 1D-myo-inositol 3-phosphate(2-) => myo-inositol + hydrogenphosphate  (cytosol)
   Genes: ABBFB_RS12970
   Rhea 30742; KEGG R01187; MetaNetX MNXR101574

3. Myo-Inositol 4-Phosphatase, EC 3.1.3.25
   Water + 1D-myo-inositol 4-phosphate(2-) => myo-inositol + hydrogenphosphate  (cytosol)
   Genes: ABBFB_RS12970
   Rhea 30738; KEGG R01186; MetaNetX MNXR101579

Subsystem: Inositol phosphate metabolism